Fatty acid synthesis in Bacillus nov ERR2221302
Subsystem of AGORA2 Bacillus nov ERR2221302, a genome-scale metabolic model of Bacillus nov ERR2221302, version 2.01. It holds 119 reactions and 28 genes.

reaction | equation | compartment | EC | gene rule | PMID
3OAS2M3: 2-methylpropionyl-ACPmalonyl-[acyl-carrier-protein] C-acyltransferase (decarboxylating) | 2-methylpropionyl-ACP,isobutyryl-ACP + H+ + Malonyl-[acyl-carrier protein] => 4-methyl-3-oxo-pentanoyl-ACP + acyl carrier protein + CO2 | cytosol | 2.3.1.41 | ERR2221302.contigs.RAST.CDS.4696 and ERR2221302.contigs.RAST.CDS.4695 | -
3OAR4M5: 4-methyl-3-oxo-pentanoyl-ACPNADP+ oxidoreductase | 4-methyl-3-oxo-pentanoyl-ACP + H+ + NADPH <=> 4-methyl-3-hydroxy-pentanoyl-ACP + NADP+ | cytosol | 1.1.1.100 | ERR2221302.contigs.RAST.CDS.372 or ERR2221302.contigs.RAST.CDS.2416 or ERR2221302.contigs.RAST.CDS.5555 or ERR2221302.contigs.RAST.CDS.5388 or ERR2221302.contigs.RAST.CDS.1832 or ERR2221302.contigs.RAST.CDS.5590 or ERR2221302.contigs.RAST.CDS.4652 | -
3OAS3M4: 3-methylbutanoyl-ACPmalonyl-[acyl-carrier-protein] C-acyltransferase (decarboxylating) | 3-methylbutanoyl-ACP,isovaleryl-ACP + H+ + Malonyl-[acyl-carrier protein] => 5-methyl-3-oxo-hexanoyl-ACP + acyl carrier protein + CO2 | cytosol | 2.3.1.41 | ERR2221302.contigs.RAST.CDS.4695 and ERR2221302.contigs.RAST.CDS.4696 | -
3OAR5M6: 5-methyl-3-oxo-hexanoyl-ACPNADP+ oxidoreductase | 5-methyl-3-oxo-hexanoyl-ACP + H+ + NADPH <=> 5-methyl-3-hydroxy-hexanoyl-ACP + NADP+ | cytosol | 1.1.1.100 | ERR2221302.contigs.RAST.CDS.2416 or ERR2221302.contigs.RAST.CDS.5555 or ERR2221302.contigs.RAST.CDS.372 or ERR2221302.contigs.RAST.CDS.5590 or ERR2221302.contigs.RAST.CDS.4652 or ERR2221302.contigs.RAST.CDS.5388 or ERR2221302.contigs.RAST.CDS.1832 | -
3HAD5M6: 5-methyl-3-hydroxy-hexanoyl-ACP hydro-lyase | 5-methyl-3-hydroxy-hexanoyl-ACP => 5-methyl-trans-hex-2-enoyl-ACP + H2O | cytosol | 4.2.1.59 | - | -
EAR5M6x: 5-methyl-trans-hex-2-enoyl-ACPNAD+ oxidoreductase (A-specific) | 5-methyl-trans-hex-2-enoyl-ACP + H+ + NADH => 5-methyl-hexanoyl-ACP + NAD+ | cytosol | 1.3.1.9 | ERR2221302.contigs.RAST.CDS.4740 | -
3OAS5M6: 5-methyl-hexanoyl-ACPmalonyl-[acyl-carrier-protein] C-acyltransferase (decarboxylating) | 5-methyl-hexanoyl-ACP + H+ + Malonyl-[acyl-carrier protein] => 7-methyl-3-oxo-octanoyl-ACP + acyl carrier protein + CO2 | cytosol | 2.3.1.41 | ERR2221302.contigs.RAST.CDS.4695 and ERR2221302.contigs.RAST.CDS.4696 | -
3OAR7M8: 7-methyl-3-oxo-octanoyl-ACPNADP+ oxidoreductase | 7-methyl-3-oxo-octanoyl-ACP + H+ + NADPH <=> 7-methyl-3-hydroxy-octanoyl-ACP + NADP+ | cytosol | 1.1.1.100 | ERR2221302.contigs.RAST.CDS.4652 or ERR2221302.contigs.RAST.CDS.5590 or ERR2221302.contigs.RAST.CDS.1832 or ERR2221302.contigs.RAST.CDS.5388 or ERR2221302.contigs.RAST.CDS.2416 or ERR2221302.contigs.RAST.CDS.5555 or ERR2221302.contigs.RAST.CDS.372 | -
3HAD7M8: 7-methyl-3-hydroxy-octanoyl-ACP hydro-lyase | 7-methyl-3-hydroxy-octanoyl-ACP => 7-methyl-trans-oct-2-enoyl-ACP + H2O | cytosol | 4.2.1.59 | - | -
EAR7M8x: 7-methyl-trans-oct-2-enoyl-ACPNAD+ oxidoreductase (A-specific) | 7-methyl-trans-oct-2-enoyl-ACP + H+ + NADH => 7-methyl-octanoyl-ACP + NAD+ | cytosol | 1.3.1.9 | ERR2221302.contigs.RAST.CDS.4740 | -
3OAS7M8: 7-methyl-octanoyl-ACPmalonyl-[acyl-carrier-protein] C-acyltransferase (decarboxylating) | 7-methyl-octanoyl-ACP + H+ + Malonyl-[acyl-carrier protein] => 9-methyl-3-oxo-decanoyl-ACP + acyl carrier protein + CO2 | cytosol | 2.3.1.41 | ERR2221302.contigs.RAST.CDS.4696 and ERR2221302.contigs.RAST.CDS.4695 | -
3OAR9M10: 9-methyl-3-oxo-decanoyl-ACPNADP+ oxidoreductase | 9-methyl-3-oxo-decanoyl-ACP + H+ + NADPH <=> 9-methyl-3-hydroxy-decanoyl-ACP + NADP+ | cytosol | 1.1.1.100 | ERR2221302.contigs.RAST.CDS.372 or ERR2221302.contigs.RAST.CDS.5555 or ERR2221302.contigs.RAST.CDS.2416 or ERR2221302.contigs.RAST.CDS.1832 or ERR2221302.contigs.RAST.CDS.5388 or ERR2221302.contigs.RAST.CDS.4652 or ERR2221302.contigs.RAST.CDS.5590 | -
3HAD9M10: 9-methyl-3-hydroxy-decanoyl-ACP hydro-lyase | 9-methyl-3-hydroxy-decanoyl-ACP => 9-methyl-trans-dec-2-enoyl-ACP + H2O | cytosol | 4.2.1.59 | - | -
EAR9M10x: 9-methyl-trans-dec-2-enoyl-ACPNAD+ oxidoreductase (A-specific) | 9-methyl-trans-dec-2-enoyl-ACP + H+ + NADH => 9-methyl-decanoyl-ACP + NAD+ | cytosol | 1.3.1.9 | ERR2221302.contigs.RAST.CDS.4740 | -
3OAS9M10: 9-methyl-decanoyl-ACPmalonyl-[acyl-carrier-protein] C-acyltransferase (decarboxylating) | 9-methyl-decanoyl-ACP + H+ + Malonyl-[acyl-carrier protein] => 11-methyl-3-oxo-dodecanoyl-ACP + acyl carrier protein + CO2 | cytosol | 2.3.1.41 | ERR2221302.contigs.RAST.CDS.4695 and ERR2221302.contigs.RAST.CDS.4696 | -
3OAR11M12: 11-methyl-3-oxo-dodecanoyl-ACPNADP+ oxidoreductase | 11-methyl-3-oxo-dodecanoyl-ACP + H+ + NADPH <=> 11-methyl-3-hydroxy-dodecanoyl-ACP + NADP+ | cytosol | 1.1.1.100 | ERR2221302.contigs.RAST.CDS.4652 or ERR2221302.contigs.RAST.CDS.5590 or ERR2221302.contigs.RAST.CDS.1832 or ERR2221302.contigs.RAST.CDS.5388 or ERR2221302.contigs.RAST.CDS.2416 or ERR2221302.contigs.RAST.CDS.5555 or ERR2221302.contigs.RAST.CDS.372 | -
3HAD11M12: 11-methyl-3-hydroxy-dodecanoyl-ACP hydro-lyase | 11-methyl-3-hydroxy-dodecanoyl-ACP => 11-methyl-trans-dodec-2-enoyl-ACP + H2O | cytosol | 4.2.1.59 | - | -
EAR11M12x: 11-methyl-trans-dodec-2-enoyl-ACPNAD+ oxidoreductase (A-specific) | 11-methyl-trans-dodec-2-enoyl-ACP + H+ + NADH => 11-methyl-dodecanoyl-ACP + NAD+ | cytosol | 1.3.1.9 | ERR2221302.contigs.RAST.CDS.4740 | -
3OAS11M12: 11-methyl-dodecanoyl-ACPmalonyl-[acyl-carrier-protein] C-acyltransferase (decarboxylating) | 11-methyl-dodecanoyl-ACP + H+ + Malonyl-[acyl-carrier protein] => 13-methyl-3-oxo-tetra-decanoyl-ACP + acyl carrier protein + CO2 | cytosol | 2.3.1.41 | ERR2221302.contigs.RAST.CDS.4695 and ERR2221302.contigs.RAST.CDS.4696 | -
3OAR13M14: 13-methyl-3-oxo-tetra-decanoyl-ACPNADP+ oxidoreductase | 13-methyl-3-oxo-tetra-decanoyl-ACP + H+ + NADPH <=> 13-methyl-3-hydroxy-tetra-decanoyl-ACP + NADP+ | cytosol | 1.1.1.100 | ERR2221302.contigs.RAST.CDS.5590 or ERR2221302.contigs.RAST.CDS.4652 or ERR2221302.contigs.RAST.CDS.5388 or ERR2221302.contigs.RAST.CDS.1832 or ERR2221302.contigs.RAST.CDS.5555 or ERR2221302.contigs.RAST.CDS.2416 or ERR2221302.contigs.RAST.CDS.372 | -
3HAD13M14: 13-methyl-3-hydroxy-tetra-decanoyl-ACP hydro-lyase | 13-methyl-3-hydroxy-tetra-decanoyl-ACP => 13-methyl-trans-tetra-dec-2-enoyl-ACP + H2O | cytosol | 4.2.1.59 | - | -
EAR13M14x: 13-methyl-trans-tetra-dec-2-enoyl-ACPNAD+ oxidoreductase (A-specific) | 13-methyl-trans-tetra-dec-2-enoyl-ACP + H+ + NADH => 13-methyl-tetra-decanoyl-ACP + NAD+ | cytosol | 1.3.1.9 | ERR2221302.contigs.RAST.CDS.4740 | -
3OAS13M14: 13-methyl-tetra-decanoyl-ACPmalonyl-[acyl-carrier-protein] C-acyltransferase (decarboxylating) | 13-methyl-tetra-decanoyl-ACP + H+ + Malonyl-[acyl-carrier protein] => 15-methyl-3-oxo-hexa-decanoyl-ACP + acyl carrier protein + CO2 | cytosol | 2.3.1.41 | ERR2221302.contigs.RAST.CDS.4695 and ERR2221302.contigs.RAST.CDS.4696 | -
3OAR15M16: 15-methyl-3-oxo-hexa-decanoyl-ACPNADP+ oxidoreductase | 15-methyl-3-oxo-hexa-decanoyl-ACP + H+ + NADPH <=> 15-methyl-3-hydroxy-hexa-decanoyl-ACP + NADP+ | cytosol | 1.1.1.100 | ERR2221302.contigs.RAST.CDS.372 or ERR2221302.contigs.RAST.CDS.2416 or ERR2221302.contigs.RAST.CDS.5555 or ERR2221302.contigs.RAST.CDS.1832 or ERR2221302.contigs.RAST.CDS.5388 or ERR2221302.contigs.RAST.CDS.4652 or ERR2221302.contigs.RAST.CDS.5590 | -
3HAD15M16: 15-methyl-3-hydroxy-hexa-decanoyl-ACP hydro-lyase | 15-methyl-3-hydroxy-hexa-decanoyl-ACP => 15-methyl-trans-hexa-dec-2-enoyl-ACP + H2O | cytosol | 4.2.1.59 | - | -
EAR15M16x: 15-methyl-trans-hexa-dec-2-enoyl-ACPNAD+ oxidoreductase (A-specific) | 15-methyl-trans-hexa-dec-2-enoyl-ACP + H+ + NADH => 15-methyl-hexa-decanoyl-ACP + NAD+ | cytosol | 1.3.1.9 | ERR2221302.contigs.RAST.CDS.4740 | -
3OAS4M3O6: 4-methyl-3-oxo-hexanoyl-ACPmalonyl-[acyl-carrier-protein] C-acyltransferase (decarboxylating) | 2-methylbutanoyl-ACP,2-methylbutyryl-ACP + H+ + Malonyl-[acyl-carrier protein] => 4-methyl-3-oxo-hexanoyl-ACP + acyl carrier protein + CO2 | cytosol | 2.3.1.41 | ERR2221302.contigs.RAST.CDS.4695 and ERR2221302.contigs.RAST.CDS.4696 | -
3OAR4M6: 4-methyl-3-oxo-hexanoyl-ACPNADP+ oxidoreductase | 4-methyl-3-oxo-hexanoyl-ACP + H+ + NADPH <=> 4-methyl-3-hydroxy-hexanoyl-ACP + NADP+ | cytosol | 1.1.1.100 | ERR2221302.contigs.RAST.CDS.5388 or ERR2221302.contigs.RAST.CDS.1832 or ERR2221302.contigs.RAST.CDS.5590 or ERR2221302.contigs.RAST.CDS.4652 or ERR2221302.contigs.RAST.CDS.372 or ERR2221302.contigs.RAST.CDS.5555 or ERR2221302.contigs.RAST.CDS.2416 | -
3HAD4M6: 4-methyl-3-hydroxy-hexanoyl-ACP hydro-lyase | 4-methyl-3-hydroxy-hexanoyl-ACP => 4-methyl-trans-hex-2-enoyl-ACP + H2O | cytosol | 4.2.1.59 | - | -
EAR4M6x: 4-methyl-trans-hex-2-enoyl-ACPNAD+ oxidoreductase (A-specific) | 4-methyl-trans-hex-2-enoyl-ACP + H+ + NADH => 4-methyl-hexanoyl-ACP + NAD+ | cytosol | 1.3.1.9 | ERR2221302.contigs.RAST.CDS.4740 | -
3OAS4M6: 4-methyl-hexanoyl-ACPmalonyl-[acyl-carrier-protein] C-acyltransferase (decarboxylating) | 4-methyl-hexanoyl-ACP + H+ + Malonyl-[acyl-carrier protein] => 6-methyl-3-oxo-octanoyl-ACP + acyl carrier protein + CO2 | cytosol | 2.3.1.41 | ERR2221302.contigs.RAST.CDS.4696 and ERR2221302.contigs.RAST.CDS.4695 | -
3OAR6M8: 6-methyl-3-oxo-octanoyl-ACPNADP+ oxidoreductase | 6-methyl-3-oxo-octanoyl-ACP + H+ + NADPH <=> 6-methyl-3-hydroxy-octanoyl-ACP + NADP+ | cytosol | 1.1.1.100 | ERR2221302.contigs.RAST.CDS.372 or ERR2221302.contigs.RAST.CDS.2416 or ERR2221302.contigs.RAST.CDS.5555 or ERR2221302.contigs.RAST.CDS.5388 or ERR2221302.contigs.RAST.CDS.1832 or ERR2221302.contigs.RAST.CDS.5590 or ERR2221302.contigs.RAST.CDS.4652 | -
3HAD6M8: 6-methyl-3-hydroxy-octanoyl-ACP hydro-lyase | 6-methyl-3-hydroxy-octanoyl-ACP => 6-methyl-trans-oct-2-enoyl-ACP + H2O | cytosol | 4.2.1.59 | - | -
EAR6M8x: 6-methyl-trans-oct-2-enoyl-ACPNAD+ oxidoreductase (A-specific) | 6-methyl-trans-oct-2-enoyl-ACP + H+ + NADH => 6-methyl-octanoyl-ACP + NAD+ | cytosol | 1.3.1.9 | ERR2221302.contigs.RAST.CDS.4740 | -
3OAS6M8: 6-methyl-octanoyl-ACPmalonyl-[acyl-carrier-protein] C-acyltransferase (decarboxylating) | 6-methyl-octanoyl-ACP + H+ + Malonyl-[acyl-carrier protein] => 8-methyl-3-oxo-decanoyl-ACP + acyl carrier protein + CO2 | cytosol | 2.3.1.41 | ERR2221302.contigs.RAST.CDS.4696 and ERR2221302.contigs.RAST.CDS.4695 | -
3OAR8M10: 8-methyl-3-oxo-decanoyl-ACPNADP+ oxidoreductase | 8-methyl-3-oxo-decanoyl-ACP + H+ + NADPH <=> 8-methyl-3-hydroxy-decanoyl-ACP + NADP+ | cytosol | 1.1.1.100 | ERR2221302.contigs.RAST.CDS.5590 or ERR2221302.contigs.RAST.CDS.4652 or ERR2221302.contigs.RAST.CDS.5388 or ERR2221302.contigs.RAST.CDS.1832 or ERR2221302.contigs.RAST.CDS.2416 or ERR2221302.contigs.RAST.CDS.5555 or ERR2221302.contigs.RAST.CDS.372 | -
3HAD8M10: 8-methyl-3-hydroxy-decanoyl-ACP hydro-lyase | 8-methyl-3-hydroxy-decanoyl-ACP => 8-methyl-trans-dec-2-enoyl-ACP + H2O | cytosol | 4.2.1.59 | - | -
EAR8M10x: 8-methyl-trans-dec-2-enoyl-ACPNAD+ oxidoreductase (A-specific) | 8-methyl-trans-dec-2-enoyl-ACP + H+ + NADH => 8-methyl-decanoyl-ACP + NAD+ | cytosol | 1.3.1.9 | ERR2221302.contigs.RAST.CDS.4740 | -
3OAS8M10: 8-methyl-decanoyl-ACPmalonyl-[acyl-carrier-protein] C-acyltransferase (decarboxylating) | 8-methyl-decanoyl-ACP + H+ + Malonyl-[acyl-carrier protein] => 10-methyl-3-oxo-dodecanoyl-ACP + acyl carrier protein + CO2 | cytosol | 2.3.1.41 | ERR2221302.contigs.RAST.CDS.4696 and ERR2221302.contigs.RAST.CDS.4695 | -
3OAR10M12: 10-methyl-3-oxo-dodecanoyl-ACPNADP+ oxidoreductase | 10-methyl-3-oxo-dodecanoyl-ACP + H+ + NADPH <=> 10-methyl-3-hydroxy-dodecanoyl-ACP + NADP+ | cytosol | 1.1.1.100 | ERR2221302.contigs.RAST.CDS.5555 or ERR2221302.contigs.RAST.CDS.2416 or ERR2221302.contigs.RAST.CDS.372 or ERR2221302.contigs.RAST.CDS.4652 or ERR2221302.contigs.RAST.CDS.5590 or ERR2221302.contigs.RAST.CDS.1832 or ERR2221302.contigs.RAST.CDS.5388 | -
3HAD10M12: 10-methyl-3-hydroxy-dodecanoyl-ACP hydro-lyase | 10-methyl-3-hydroxy-dodecanoyl-ACP => 10-methyl-trans-dodec-2-enoyl-ACP + H2O | cytosol | 4.2.1.59 | - | -
EAR10M12x: 10-methyl-trans-dodec-2-enoyl-ACPNAD+ oxidoreductase (A-specific) | 10-methyl-trans-dodec-2-enoyl-ACP + H+ + NADH => 10-methyl-dodecanoyl-ACP + NAD+ | cytosol | 1.3.1.9 | ERR2221302.contigs.RAST.CDS.4740 | -
3OAS10M12: 10-methyl-dodecanoyl-ACPmalonyl-[acyl-carrier-protein] C-acyltransferase (decarboxylating) | 10-methyl-dodecanoyl-ACP + H+ + Malonyl-[acyl-carrier protein] => 12-methyl-3-oxo-tetra-decanoyl-ACP + acyl carrier protein + CO2 | cytosol | 2.3.1.41 | ERR2221302.contigs.RAST.CDS.4696 and ERR2221302.contigs.RAST.CDS.4695 | -
3OAR12M14: 12-methyl-3-oxo-tetra-decanoyl-ACPNADP+ oxidoreductase | 12-methyl-3-oxo-tetra-decanoyl-ACP + H+ + NADPH <=> 12-methyl-3-hydroxy-tetra-decanoyl-ACP + NADP+ | cytosol | 1.1.1.100 | ERR2221302.contigs.RAST.CDS.4652 or ERR2221302.contigs.RAST.CDS.5590 or ERR2221302.contigs.RAST.CDS.1832 or ERR2221302.contigs.RAST.CDS.5388 or ERR2221302.contigs.RAST.CDS.2416 or ERR2221302.contigs.RAST.CDS.5555 or ERR2221302.contigs.RAST.CDS.372 | -
3HAD12M14: 12-methyl-3-hydroxy-tetra-decanoyl-ACP hydro-lyase | 12-methyl-3-hydroxy-tetra-decanoyl-ACP => 12-methyl-trans-tetra-dec-2-enoyl-ACP + H2O | cytosol | 4.2.1.59 | - | -
EAR12M14x: 12-methyl-trans-tetra-dec-2-enoyl-ACPNAD+ oxidoreductase (A-specific) | 12-methyl-trans-tetra-dec-2-enoyl-ACP + H+ + NADH => 12-methyl-tetra-decanoyl-ACP + NAD+ | cytosol | 1.3.1.9 | ERR2221302.contigs.RAST.CDS.4740 | -
3OAS12M14: 12-methyl-tetra-decanoyl-ACPmalonyl-[acyl-carrier-protein] C-acyltransferase (decarboxylating) | 12-methyl-tetra-decanoyl-ACP + H+ + Malonyl-[acyl-carrier protein] => 14-methyl-3-oxo-hexa-decanoyl-ACP + acyl carrier protein + CO2 | cytosol | 2.3.1.41 | ERR2221302.contigs.RAST.CDS.4695 and ERR2221302.contigs.RAST.CDS.4696 | -
3OAR14M16: 14-methyl-3-oxo-hexa-decanoyl-ACPNADP+ oxidoreductase | 14-methyl-3-oxo-hexa-decanoyl-ACP + H+ + NADPH <=> 14-methyl-3-hydroxy-hexa-decanoyl-ACP + NADP+ | cytosol | 1.1.1.100 | ERR2221302.contigs.RAST.CDS.2416 or ERR2221302.contigs.RAST.CDS.5555 or ERR2221302.contigs.RAST.CDS.372 or ERR2221302.contigs.RAST.CDS.5590 or ERR2221302.contigs.RAST.CDS.4652 or ERR2221302.contigs.RAST.CDS.5388 or ERR2221302.contigs.RAST.CDS.1832 | -
3HAD14M16: 14-methyl-3-hydroxy-hexa-decanoyl-ACP hydro-lyase | 14-methyl-3-hydroxy-hexa-decanoyl-ACP => 14-methyl-trans-hexa-dec-2-enoyl-ACP + H2O | cytosol | 4.2.1.59 | - | -
EAR14M16x: 14-methyl-trans-hexa-dec-2-enoyl-ACPNAD+ oxidoreductase (A-specific) | 14-methyl-trans-hexa-dec-2-enoyl-ACP + H+ + NADH => 14-methyl-hexa-decanoyl-ACP + NAD+ | cytosol | 1.3.1.9 | ERR2221302.contigs.RAST.CDS.4740 | -
EAR100x: enoyl-[acyl-carrier-protein] reductase (NADH) (n-C10:0) | H+ + NADH + trans-Dec-2-enoyl-[acyl-carrier protein] => Decanoyl-ACP (n-C10:0ACP) + NAD+ | cytosol | 1.3.1.9 | ERR2221302.contigs.RAST.CDS.4740 | -
3OAS120: 3-oxoacyl-[acyl-carrier-protein] synthase (n-C12:0) | Decanoyl-ACP (n-C10:0ACP) + H+ + Malonyl-[acyl-carrier protein] => 3-Oxododecanoyl-[acyl-carrier protein] + acyl carrier protein + CO2 | cytosol | 2.3.1.41 | ERR2221302.contigs.RAST.CDS.4695 and ERR2221302.contigs.RAST.CDS.4696 | -
3OAR120: 3-oxoacyl-[acyl-carrier-protein] reductase (n-C12:0) | 3-Oxododecanoyl-[acyl-carrier protein] + H+ + NADPH <=> (R)-3-Hydroxydodecanoyl-[acyl-carrier protein] + NADP+ | cytosol | 1.1.1.100 | ERR2221302.contigs.RAST.CDS.372 or ERR2221302.contigs.RAST.CDS.5555 or ERR2221302.contigs.RAST.CDS.2416 or ERR2221302.contigs.RAST.CDS.5388 or ERR2221302.contigs.RAST.CDS.1832 or ERR2221302.contigs.RAST.CDS.5590 or ERR2221302.contigs.RAST.CDS.4652 | -
EAR10M11x: 10-methyl-trans-undec-2-enoyl-ACPNAD+ oxidoreductase (A-specific) | 10-methyl-trans-undec-2-enoyl-ACP + H+ + NADH => 10-methyl-undecanoyl-ACP + NAD+ | cytosol | 1.3.1.9 | ERR2221302.contigs.RAST.CDS.4740 | -
3OAS10M11: 10-methyl-undecanoyl-ACPmalonyl-[acyl-carrier-protein] C-acyltransferase (decarboxylating) | 10-methyl-undecanoyl-ACP + H+ + Malonyl-[acyl-carrier protein] => 12-methyl-3-oxo-tridecanoyl-ACP + acyl carrier protein + CO2 | cytosol | 2.3.1.41 | ERR2221302.contigs.RAST.CDS.4695 and ERR2221302.contigs.RAST.CDS.4696 | -
3OAR12M13: 12-methyl-3-oxo-tridecanoyl-ACPNADP+ oxidoreductase | 12-methyl-3-oxo-tridecanoyl-ACP + H+ + NADPH <=> 12-methyl-3-hydroxy-tridecanoyl-ACP + NADP+ | cytosol | 1.1.1.100 | ERR2221302.contigs.RAST.CDS.5388 or ERR2221302.contigs.RAST.CDS.1832 or ERR2221302.contigs.RAST.CDS.5590 or ERR2221302.contigs.RAST.CDS.4652 or ERR2221302.contigs.RAST.CDS.372 or ERR2221302.contigs.RAST.CDS.2416 or ERR2221302.contigs.RAST.CDS.5555 | -
EAR120x: enoyl-[acyl-carrier-protein] reductase (NADH) (n-C12:0) | H+ + NADH + trans-Dodec-2-enoyl-[acyl-carrier protein] => Dodecanoyl-ACP (n-C12:0ACP) + NAD+ | cytosol | 1.3.1.9 | ERR2221302.contigs.RAST.CDS.4740 | -
3OAS140: 3-oxoacyl-[acyl-carrier-protein] synthase (n-C14:0) | Dodecanoyl-ACP (n-C12:0ACP) + H+ + Malonyl-[acyl-carrier protein] => 3-Oxotetradecanoyl-[acyl-carrier protein] + acyl carrier protein + CO2 | cytosol | 2.3.1.41 | ERR2221302.contigs.RAST.CDS.4696 and ERR2221302.contigs.RAST.CDS.4695 | -
3OAR140: 3-oxoacyl-[acyl-carrier-protein] reductase (n-C14:0) | 3-Oxotetradecanoyl-[acyl-carrier protein] + H+ + NADPH <=> (R)-3-Hydroxytetradecanoyl-[acyl-carrier protein] + NADP+ | cytosol | 1.1.1.100 | ERR2221302.contigs.RAST.CDS.372 or ERR2221302.contigs.RAST.CDS.2416 or ERR2221302.contigs.RAST.CDS.5555 or ERR2221302.contigs.RAST.CDS.1832 or ERR2221302.contigs.RAST.CDS.5388 or ERR2221302.contigs.RAST.CDS.4652 or ERR2221302.contigs.RAST.CDS.5590 | -
EAR12M13x: 12-methyl-trans-tridec-2-enoyl-ACPNAD+ oxidoreductase (A-specific) | 12-methyl-trans-tridec-2-enoyl-ACP + H+ + NADH => 12-methyl-tridecanoyl-ACP + NAD+ | cytosol | 1.3.1.9 | ERR2221302.contigs.RAST.CDS.4740 | -
3OAS12M13: 12-methyl-tridecanoyl-ACPmalonyl-[acyl-carrier-protein] C-acyltransferase (decarboxylating) | 12-methyl-tridecanoyl-ACP + H+ + Malonyl-[acyl-carrier protein] => 14-methyl-3-oxo-pentadecanoyl-ACP + acyl carrier protein + CO2 | cytosol | 2.3.1.41 | ERR2221302.contigs.RAST.CDS.4696 and ERR2221302.contigs.RAST.CDS.4695 | -
3OAR14M15: 14-methyl-3-oxo-pentadecanoyl-ACPNADP+ oxidoreductase | 14-methyl-3-oxo-pentadecanoyl-ACP + H+ + NADPH <=> 14-methyl-3-hydroxy-pentadecanoyl-ACP + NADP+ | cytosol | 1.1.1.100 | ERR2221302.contigs.RAST.CDS.2416 or ERR2221302.contigs.RAST.CDS.5555 or ERR2221302.contigs.RAST.CDS.372 or ERR2221302.contigs.RAST.CDS.4652 or ERR2221302.contigs.RAST.CDS.5590 or ERR2221302.contigs.RAST.CDS.1832 or ERR2221302.contigs.RAST.CDS.5388 | -
EAR140x: enoyl-[acyl-carrier-protein] reductase (NADH) (n-C14:0) | H+ + NADH + trans-Tetradec-2-enoyl-[acyl-carrier protein] => Myristoyl-ACP (n-C14:0ACP) + NAD+ | cytosol | 1.3.1.9 | ERR2221302.contigs.RAST.CDS.4740 | -
3OAS160: 3-oxoacyl-[acyl-carrier-protein] synthase (n-C16:0) | H+ + Malonyl-[acyl-carrier protein] + Myristoyl-ACP (n-C14:0ACP) => 3-Oxohexadecanoyl-[acyl-carrier protein] + acyl carrier protein + CO2 | cytosol | 2.3.1.41 | ERR2221302.contigs.RAST.CDS.4696 and ERR2221302.contigs.RAST.CDS.4695 | -
3OAR160: 3-oxoacyl-[acyl-carrier-protein] reductase (n-C16:0) | 3-Oxohexadecanoyl-[acyl-carrier protein] + H+ + NADPH <=> R-3-hydroxypalmitoyl-[acyl-carrier protein] + NADP+ | cytosol | 1.1.1.100 | ERR2221302.contigs.RAST.CDS.5555 or ERR2221302.contigs.RAST.CDS.2416 or ERR2221302.contigs.RAST.CDS.372 or ERR2221302.contigs.RAST.CDS.5590 or ERR2221302.contigs.RAST.CDS.4652 or ERR2221302.contigs.RAST.CDS.5388 or ERR2221302.contigs.RAST.CDS.1832 | -
EAR14M15x: 14-methyl-trans-pentadec-2-enoyl-ACPNAD+ oxidoreductase (A-specific) | 14-methyl-trans-pentadec-2-enoyl-ACP + H+ + NADH => 14-methyl-pentadecanoyl-ACP + NAD+ | cytosol | 1.3.1.9 | ERR2221302.contigs.RAST.CDS.4740 | -
EAR160x: enoyl-[acyl-carrier-protein] reductase (NADH) (n-C16:0) | H+ + NADH + trans-Hexadec-2-enoyl-[acyl-carrier protein] => NAD+ + Palmitoyl-ACP (n-C16:0ACP) | cytosol | 1.3.1.9 | ERR2221302.contigs.RAST.CDS.4740 | -
3OAS180: 3-oxoacyl-[acyl-carrier-protein] synthase (n-C18:0) | H+ + Malonyl-[acyl-carrier protein] + Palmitoyl-ACP (n-C16:0ACP) => 3-Oxooctadecanoyl-[acyl-carrier protein] + acyl carrier protein + CO2 | cytosol | 2.3.1.41 | ERR2221302.contigs.RAST.CDS.4696 and ERR2221302.contigs.RAST.CDS.4695 | -
3OAR180: 3-oxoacyl-[acyl-carrier-protein] reductase (n-C18:0) | 3-Oxooctadecanoyl-[acyl-carrier protein] + H+ + NADPH <=> (R)-3-Hydroxyoctadecanoyl-[acyl-carrier protein] + NADP+ | cytosol | 1.1.1.100 | ERR2221302.contigs.RAST.CDS.5590 or ERR2221302.contigs.RAST.CDS.4652 or ERR2221302.contigs.RAST.CDS.5388 or ERR2221302.contigs.RAST.CDS.1832 or ERR2221302.contigs.RAST.CDS.2416 or ERR2221302.contigs.RAST.CDS.5555 or ERR2221302.contigs.RAST.CDS.372 | -
EAR180x: enoyl-[acyl-carrier-protein] reductase (NADH) (n-C18:0) | H+ + NADH + trans-octadec-2-enoyl-[acyl-carrier protein] => NAD+ + Octadecanoyl-ACP (n-C18:0ACP) | cytosol | 1.3.1.9 | ERR2221302.contigs.RAST.CDS.4740 | -
EAR40x: enoyl-[acyl-carrier-protein] reductase (NADH) (n-C4:0) | But-2-enoyl-[acyl-carrier protein] + H+ + NADH => Butyryl-ACP (n-C4:0ACP) + NAD+ | cytosol | 1.3.1.9 | ERR2221302.contigs.RAST.CDS.4740 | -
3OAS60: 3-oxoacyl-[acyl-carrier-protein] synthase (n-C6:0) | Butyryl-ACP (n-C4:0ACP) + H+ + Malonyl-[acyl-carrier protein] => 3-Oxohexanoyl-[acyl-carrier protein] + acyl carrier protein + CO2 | cytosol | 2.3.1.41 | ERR2221302.contigs.RAST.CDS.4695 and ERR2221302.contigs.RAST.CDS.4696 | -
3OAR60: 3-oxoacyl-[acyl-carrier-protein] reductase (n-C6:0) | 3-Oxohexanoyl-[acyl-carrier protein] + H+ + NADPH <=> (R)-3-Hydroxyhexanoyl-[acyl-carrier protein] + NADP+ | cytosol | 1.1.1.100 | ERR2221302.contigs.RAST.CDS.2416 or ERR2221302.contigs.RAST.CDS.5555 or ERR2221302.contigs.RAST.CDS.372 or ERR2221302.contigs.RAST.CDS.4652 or ERR2221302.contigs.RAST.CDS.5590 or ERR2221302.contigs.RAST.CDS.1832 or ERR2221302.contigs.RAST.CDS.5388 | -
EAR4M5x: 4-methyl-trans-pent-2-enoyl-ACPNAD+ oxidoreductase (A-specific) | 4-methyl-trans-pent-2-enoyl-ACP + H+ + NADH => 4-methyl-pentanoyl-ACP + NAD+ | cytosol | 1.3.1.9 | ERR2221302.contigs.RAST.CDS.4740 | -
3OAS4M5: 4-methyl-pentanoyl-ACPmalonyl-[acyl-carrier-protein] C-acyltransferase (decarboxylating) | 4-methyl-pentanoyl-ACP + H+ + Malonyl-[acyl-carrier protein] => 6-methyl-3-oxo-heptanoyl-ACP + acyl carrier protein + CO2 | cytosol | 2.3.1.41 | ERR2221302.contigs.RAST.CDS.4696 and ERR2221302.contigs.RAST.CDS.4695 | -
3OAR6M7: 6-methyl-3-oxo-heptanoyl-ACPNADP+ oxidoreductase | 6-methyl-3-oxo-heptanoyl-ACP + H+ + NADPH <=> 6-methyl-3-hydroxy-heptanoyl-ACP + NADP+ | cytosol | 1.1.1.100 | ERR2221302.contigs.RAST.CDS.4652 or ERR2221302.contigs.RAST.CDS.5590 or ERR2221302.contigs.RAST.CDS.1832 or ERR2221302.contigs.RAST.CDS.5388 or ERR2221302.contigs.RAST.CDS.5555 or ERR2221302.contigs.RAST.CDS.2416 or ERR2221302.contigs.RAST.CDS.372 | -
EAR60x: enoyl-[acyl-carrier-protein] reductase (NADH) (n-C6:0) | H+ + NADH + trans-Hex-2-enoyl-[acyl-carrier protein] => Hexanoyl-ACP (n-C6:0ACP) + NAD+ | cytosol | 1.3.1.9 | ERR2221302.contigs.RAST.CDS.4740 | -
3OAS80: 3-oxoacyl-[acyl-carrier-protein] synthase (n-C8:0) | H+ + Hexanoyl-ACP (n-C6:0ACP) + Malonyl-[acyl-carrier protein] => 3-Oxooctanoyl-[acyl-carrier protein] + acyl carrier protein + CO2 | cytosol | 2.3.1.41 | ERR2221302.contigs.RAST.CDS.4695 and ERR2221302.contigs.RAST.CDS.4696 | -
3OAR80: 3-oxoacyl-[acyl-carrier-protein] reductase (n-C8:0) | 3-Oxooctanoyl-[acyl-carrier protein] + H+ + NADPH <=> (R)-3-Hydroxyoctanoyl-[acyl-carrier protein] + NADP+ | cytosol | 1.1.1.100 | ERR2221302.contigs.RAST.CDS.4652 or ERR2221302.contigs.RAST.CDS.5590 or ERR2221302.contigs.RAST.CDS.1832 or ERR2221302.contigs.RAST.CDS.5388 or ERR2221302.contigs.RAST.CDS.2416 or ERR2221302.contigs.RAST.CDS.5555 or ERR2221302.contigs.RAST.CDS.372 | -
EAR6M7x: 6-methyl-trans-hept-2-enoyl-ACPNAD+ oxidoreductase (A-specific) | 6-methyl-trans-hept-2-enoyl-ACP + H+ + NADH => 6-methyl-heptanoyl-ACP + NAD+ | cytosol | 1.3.1.9 | ERR2221302.contigs.RAST.CDS.4740 | -
3OAS6M7: 6-methyl-heptanoyl-ACPmalonyl-[acyl-carrier-protein] C-acyltransferase (decarboxylating) | 6-methyl-heptanoyl-ACP + H+ + Malonyl-[acyl-carrier protein] => 8-methyl-3-oxo-nonanoyl-ACP + acyl carrier protein + CO2 | cytosol | 2.3.1.41 | ERR2221302.contigs.RAST.CDS.4696 and ERR2221302.contigs.RAST.CDS.4695 | -
3OAR8M9: 8-methyl-3-oxo-nonanoyl-ACPNADP+ oxidoreductase | 8-methyl-3-oxo-nonanoyl-ACP + H+ + NADPH <=> 8-methyl-3-hydroxy-nonanoyl-ACP + NADP+ | cytosol | 1.1.1.100 | ERR2221302.contigs.RAST.CDS.2416 or ERR2221302.contigs.RAST.CDS.5555 or ERR2221302.contigs.RAST.CDS.372 or ERR2221302.contigs.RAST.CDS.5590 or ERR2221302.contigs.RAST.CDS.4652 or ERR2221302.contigs.RAST.CDS.5388 or ERR2221302.contigs.RAST.CDS.1832 | -
EAR80x: enoyl-[acyl-carrier-protein] reductase (NADH) (n-C8:0) | H+ + NADH + trans-Oct-2-enoyl-[acyl-carrier protein] => NAD+ + Octanoyl-ACP (n-C8:0ACP) | cytosol | 1.3.1.9 | ERR2221302.contigs.RAST.CDS.4740 | -
3OAS100: 3-oxoacyl-[acyl-carrier-protein] synthase (n-C10:0) | H+ + Malonyl-[acyl-carrier protein] + Octanoyl-ACP (n-C8:0ACP) => 3-Oxodecanoyl-[acyl-carrier protein] + acyl carrier protein + CO2 | cytosol | 2.3.1.41 | ERR2221302.contigs.RAST.CDS.4695 and ERR2221302.contigs.RAST.CDS.4696 | -
3OAR100: 3-oxoacyl-[acyl-carrier-protein] reductase (n-C10:0) | 3-Oxodecanoyl-[acyl-carrier protein] + H+ + NADPH <=> (R)-3-Hydroxydecanoyl-[acyl-carrier protein] + NADP+ | cytosol | 1.1.1.100 | ERR2221302.contigs.RAST.CDS.5555 or ERR2221302.contigs.RAST.CDS.2416 or ERR2221302.contigs.RAST.CDS.372 or ERR2221302.contigs.RAST.CDS.4652 or ERR2221302.contigs.RAST.CDS.5590 or ERR2221302.contigs.RAST.CDS.1832 or ERR2221302.contigs.RAST.CDS.5388 | -
EAR8M9x: 8-methyl-trans-non-2-enoyl-ACPNAD+ oxidoreductase (A-specific) | 8-methyl-trans-non-2-enoyl-ACP + H+ + NADH => 8-methyl-nonanoyl-ACP + NAD+ | cytosol | 1.3.1.9 | ERR2221302.contigs.RAST.CDS.4740 | -
3OAS8M9: 8-methyl-nonanoyl-ACPmalonyl-[acyl-carrier-protein] C-acyltransferase (decarboxylating) | 8-methyl-nonanoyl-ACP + H+ + Malonyl-[acyl-carrier protein] => 10-methyl-3-oxo-undecanoyl-ACP + acyl carrier protein + CO2 | cytosol | 2.3.1.41 | ERR2221302.contigs.RAST.CDS.4695 and ERR2221302.contigs.RAST.CDS.4696 | -
3OAR10M11: 10-methyl-3-oxo-undecanoyl-ACPNADP+ oxidoreductase | 10-methyl-3-oxo-undecanoyl-ACP + H+ + NADPH <=> 10-methyl-3-hydroxy-undecanoyl-ACP + NADP+ | cytosol | 1.1.1.100 | ERR2221302.contigs.RAST.CDS.2416 or ERR2221302.contigs.RAST.CDS.5555 or ERR2221302.contigs.RAST.CDS.372 or ERR2221302.contigs.RAST.CDS.5590 or ERR2221302.contigs.RAST.CDS.4652 or ERR2221302.contigs.RAST.CDS.5388 or ERR2221302.contigs.RAST.CDS.1832 | -
ECOAH12: 3-hydroxyacyl-CoA dehydratase (3-hydroxyisobutyryl-CoA) | 2-Methylprop-2-enoyl-CoA + H2O => (S)-3-Hydroxyisobutyryl-CoA | cytosol | 4.2.1.17 | ERR2221302.contigs.RAST.CDS.2521 | -
ECOAH1R: 3-hydroxyacyl-CoA ((R)-3-hydroxybutanoyl-CoA) | (R)-3-hydroxybutanoyl-CoA(4-) <=> crotonoyl-CoA(4-) + H2O | cytosol | 4.2.1.55 | ERR2221302.contigs.RAST.CDS.6448 or ERR2221302.contigs.RAST.CDS.5089 | -
ECOAH1: 3-hydroxyacyl-CoA dehydratase (3-hydroxybutanoyl-CoA) | (S)-3-hydroxybutanoyl-CoA(4-) <=> crotonoyl-CoA(4-) + H2O | cytosol | 4.2.1.17 | ERR2221302.contigs.RAST.CDS.2521 | -
ECOAH9: 2-Methylprop-2-enoyl-CoA (2-Methylbut-2-enoyl-CoA) | 2-methylcrotonoyl-CoA(4-) + H2O <=> (2S,3S)-3-hydroxy-2-methylbutanoyl-CoA(4-) | cytosol | 4.2.1.17 | ERR2221302.contigs.RAST.CDS.2521 or ERR2221302.contigs.RAST.CDS.6336 | -
HACD9: 3-hydroxyacyl-CoA dehydrogenase (2-Methylacetoacetyl-CoA) | (2S,3S)-3-hydroxy-2-methylbutanoyl-CoA(4-) + NAD+ <=> 2-methylacetoacetyl-CoA(4-) + H+ + NADH | cytosol | 1.1.1.35 | ERR2221302.contigs.RAST.CDS.6336 and ERR2221302.contigs.RAST.CDS.6336 | -
FACOAL140i: Fatty-Acid- Coenzyme A Ligase (Tetradecanoate) | ATP + CoA + tetradecanoate (n-C14:0) => AMP + Diphosphate + Tetradecanoyl-CoA (n-C14:0CoA) | cytosol | 6.2.1.3 | ERR2221302.contigs.RAST.CDS.2519 or ERR2221302.contigs.RAST.CDS.1210 or ERR2221302.contigs.RAST.CDS.1201 or ERR2221302.contigs.RAST.CDS.3584 or ERR2221302.contigs.RAST.CDS.3097 or ERR2221302.contigs.RAST.CDS.1908 or ERR2221302.contigs.RAST.CDS.6456 or ERR2221302.contigs.RAST.CDS.5839 or ERR2221302.contigs.RAST.CDS.1290 or ERR2221302.contigs.RAST.CDS.1196 or ERR2221302.contigs.RAST.CDS.4624 or ERR2221302.contigs.RAST.CDS.1194 or ERR2221302.contigs.RAST.CDS.6578 | -
FACOAL160i: C160 Fatty Acid Activation | ATP + CoA + Hexadecanoate (n-C16:0) => AMP + Palmitoyl-CoA (n-C16:0CoA) + Diphosphate | cytosol | 6.2.1.3 | (ERR2221302.contigs.RAST.CDS.3584 or ERR2221302.contigs.RAST.CDS.1201 or ERR2221302.contigs.RAST.CDS.3097 or ERR2221302.contigs.RAST.CDS.1908 or ERR2221302.contigs.RAST.CDS.1210 or ERR2221302.contigs.RAST.CDS.2519 or ERR2221302.contigs.RAST.CDS.1194 or ERR2221302.contigs.RAST.CDS.4624 or ERR2221302.contigs.RAST.CDS.6578 or ERR2221302.contigs.RAST.CDS.1290 or ERR2221302.contigs.RAST.CDS.5839 or ERR2221302.contigs.RAST.CDS.6456 or ERR2221302.contigs.RAST.CDS.1196) or ERR2221302.contigs.RAST.CDS.2038 | -
FACOAL161: Fatty-Acid- Coenzyme A Ligase (Hexadecenoate) | ATP + CoA + Hexadecenoate (n-C16:1) <=> AMP + Hexadecenoyl-CoA (n-C16:1CoA) + Diphosphate | cytosol | - | ERR2221302.contigs.RAST.CDS.3584 or ERR2221302.contigs.RAST.CDS.1201 or ERR2221302.contigs.RAST.CDS.3097 or ERR2221302.contigs.RAST.CDS.1908 or ERR2221302.contigs.RAST.CDS.2519 or ERR2221302.contigs.RAST.CDS.1210 or ERR2221302.contigs.RAST.CDS.4624 or ERR2221302.contigs.RAST.CDS.1194 or ERR2221302.contigs.RAST.CDS.6578 or ERR2221302.contigs.RAST.CDS.5839 or ERR2221302.contigs.RAST.CDS.6456 or ERR2221302.contigs.RAST.CDS.1290 or ERR2221302.contigs.RAST.CDS.1196 | -
FACOAL180i: C180 Fatty Acid Activation | ATP + CoA + octadecanoate (n-C18:0) => AMP + Diphosphate + Stearoyl-CoA (n-C18:0CoA) | cytosol | 6.2.1.3 | ERR2221302.contigs.RAST.CDS.1210 or ERR2221302.contigs.RAST.CDS.2519 or ERR2221302.contigs.RAST.CDS.1908 or ERR2221302.contigs.RAST.CDS.3584 or ERR2221302.contigs.RAST.CDS.3097 or ERR2221302.contigs.RAST.CDS.1201 or ERR2221302.contigs.RAST.CDS.1196 or ERR2221302.contigs.RAST.CDS.1290 or ERR2221302.contigs.RAST.CDS.5839 or ERR2221302.contigs.RAST.CDS.6456 or ERR2221302.contigs.RAST.CDS.6578 or ERR2221302.contigs.RAST.CDS.1194 or ERR2221302.contigs.RAST.CDS.4624 | -
FACOAL181i: C181 Fatty Acid Activation | ATP + CoA + octadecenoate (n-C18:1) => AMP + Octadecenoyl-CoA (n-C18:1CoA) + Diphosphate | cytosol | 6.2.1.3 | ERR2221302.contigs.RAST.CDS.6578 or ERR2221302.contigs.RAST.CDS.4624 or ERR2221302.contigs.RAST.CDS.1194 or ERR2221302.contigs.RAST.CDS.1196 or ERR2221302.contigs.RAST.CDS.6456 or ERR2221302.contigs.RAST.CDS.5839 or ERR2221302.contigs.RAST.CDS.1290 or ERR2221302.contigs.RAST.CDS.1908 or ERR2221302.contigs.RAST.CDS.1201 or ERR2221302.contigs.RAST.CDS.3584 or ERR2221302.contigs.RAST.CDS.3097 or ERR2221302.contigs.RAST.CDS.2519 or ERR2221302.contigs.RAST.CDS.1210 | -
FACOALAI15: fatty-acid--CoA ligase (ANTEISO15) | ATP + CoA + Fatty acid (Anteiso-C15:0) <=> fa4coa,Anteiso-C15:0 CoA Anteisopentadecanoyl-CoA + AMP + Diphosphate | cytosol | 6.2.1.3 | ERR2221302.contigs.RAST.CDS.6578 or ERR2221302.contigs.RAST.CDS.1194 or ERR2221302.contigs.RAST.CDS.4624 or ERR2221302.contigs.RAST.CDS.1196 or ERR2221302.contigs.RAST.CDS.1290 or ERR2221302.contigs.RAST.CDS.5839 or ERR2221302.contigs.RAST.CDS.6456 or ERR2221302.contigs.RAST.CDS.1908 or ERR2221302.contigs.RAST.CDS.1201 or ERR2221302.contigs.RAST.CDS.3584 or ERR2221302.contigs.RAST.CDS.3097 or ERR2221302.contigs.RAST.CDS.1210 or ERR2221302.contigs.RAST.CDS.2519 | -
FACOALAI17: fatty-acid--CoA ligase (ANTEISO17) | ATP + CoA + Fatty acid (Anteiso-C17:0) <=> fa12coa,Anteiso-C17:0 CoA Anteisoheptadecanoyl-CoA + AMP + Diphosphate | cytosol | 6.2.1.3 | ERR2221302.contigs.RAST.CDS.1210 or ERR2221302.contigs.RAST.CDS.2519 or ERR2221302.contigs.RAST.CDS.1908 or ERR2221302.contigs.RAST.CDS.3584 or ERR2221302.contigs.RAST.CDS.3097 or ERR2221302.contigs.RAST.CDS.1201 or ERR2221302.contigs.RAST.CDS.1196 or ERR2221302.contigs.RAST.CDS.1290 or ERR2221302.contigs.RAST.CDS.5839 or ERR2221302.contigs.RAST.CDS.6456 or ERR2221302.contigs.RAST.CDS.6578 or ERR2221302.contigs.RAST.CDS.1194 or ERR2221302.contigs.RAST.CDS.4624 | -
FACOALI14: fatty-acid--CoA ligase (ISO14) | ATP + CoA + Fatty acid (Iso-C14:0) <=> AMP + fa1coa,Iso-C14:0 CoA Isotetradecanoyl-CoA + Diphosphate | cytosol | 6.2.1.3 | ERR2221302.contigs.RAST.CDS.5839 or ERR2221302.contigs.RAST.CDS.6456 or ERR2221302.contigs.RAST.CDS.1290 or ERR2221302.contigs.RAST.CDS.1196 or ERR2221302.contigs.RAST.CDS.4624 or ERR2221302.contigs.RAST.CDS.1194 or ERR2221302.contigs.RAST.CDS.6578 or ERR2221302.contigs.RAST.CDS.2519 or ERR2221302.contigs.RAST.CDS.1210 or ERR2221302.contigs.RAST.CDS.3097 or ERR2221302.contigs.RAST.CDS.3584 or ERR2221302.contigs.RAST.CDS.1201 or ERR2221302.contigs.RAST.CDS.1908 | -
FACOALI15: fatty-acid--CoA ligase (ISO15) | ATP + CoA + Fatty acid (Iso-C15:0) <=> AMP + fa3coa,Iso-C15:0 CoA Isopentadecanoyl-CoA + Diphosphate | cytosol | 6.2.1.3 | ERR2221302.contigs.RAST.CDS.1210 or ERR2221302.contigs.RAST.CDS.2519 or ERR2221302.contigs.RAST.CDS.1201 or ERR2221302.contigs.RAST.CDS.3584 or ERR2221302.contigs.RAST.CDS.3097 or ERR2221302.contigs.RAST.CDS.1908 or ERR2221302.contigs.RAST.CDS.1290 or ERR2221302.contigs.RAST.CDS.5839 or ERR2221302.contigs.RAST.CDS.6456 or ERR2221302.contigs.RAST.CDS.1196 or ERR2221302.contigs.RAST.CDS.1194 or ERR2221302.contigs.RAST.CDS.4624 or ERR2221302.contigs.RAST.CDS.6578 | -
FACOALI16: fatty-acid--CoA ligase (ISO16) | ATP + CoA + Fatty acid (iso-C16:0) <=> AMP + fa6coa,Iso-C16:0 CoA Isohexadecanoyl-CoA + Diphosphate | cytosol | 6.2.1.3 | ERR2221302.contigs.RAST.CDS.2519 or ERR2221302.contigs.RAST.CDS.1210 or ERR2221302.contigs.RAST.CDS.3584 or ERR2221302.contigs.RAST.CDS.3097 or ERR2221302.contigs.RAST.CDS.1201 or ERR2221302.contigs.RAST.CDS.1908 or ERR2221302.contigs.RAST.CDS.6456 or ERR2221302.contigs.RAST.CDS.5839 or ERR2221302.contigs.RAST.CDS.1290 or ERR2221302.contigs.RAST.CDS.1196 or ERR2221302.contigs.RAST.CDS.4624 or ERR2221302.contigs.RAST.CDS.1194 or ERR2221302.contigs.RAST.CDS.6578 | -
FACOALI17: fatty-acid--CoA ligase (ISO17) | ATP + CoA + Fatty acid (Iso-C17:0) <=> AMP + fa11coa, Iso-C17:0 CoA Isoheptadecanoyl-CoA + Diphosphate | cytosol | 6.2.1.3 | ERR2221302.contigs.RAST.CDS.1196 or ERR2221302.contigs.RAST.CDS.1290 or ERR2221302.contigs.RAST.CDS.6456 or ERR2221302.contigs.RAST.CDS.5839 or ERR2221302.contigs.RAST.CDS.6578 or ERR2221302.contigs.RAST.CDS.1194 or ERR2221302.contigs.RAST.CDS.4624 or ERR2221302.contigs.RAST.CDS.1210 or ERR2221302.contigs.RAST.CDS.2519 or ERR2221302.contigs.RAST.CDS.1908 or ERR2221302.contigs.RAST.CDS.3584 or ERR2221302.contigs.RAST.CDS.3097 or ERR2221302.contigs.RAST.CDS.1201 | -
HACD1: 3-hydroxyacyl-CoA dehydrogenase (acetoacetyl-CoA) | Acetoacetyl-CoA + H+ + NADH <=> (S)-3-hydroxybutanoyl-CoA(4-) + NAD+ | cytosol | 1.1.1.35 | ERR2221302.contigs.RAST.CDS.6336 and ERR2221302.contigs.RAST.CDS.6336 | -
HACD2: 3-hydroxyacyl-CoA dehydrogenase (3-oxohexanoyl-CoA) | 3-Oxohexanoyl-CoA + H+ + NADH <=> (S)-3-Hydroxyhexanoyl-CoA + NAD+ | cytosol | 1.1.1.35 | ERR2221302.contigs.RAST.CDS.6336 and ERR2221302.contigs.RAST.CDS.6336 | -
HACD3: 3-hydroxyacyl-CoA dehydrogenase (3-oxooctanoyl-CoA) | 3-Oxooctanoyl-CoA + H+ + NADH <=> (S)-3-Hydroxyoctanoyl-CoA + NAD+ | cytosol | 1.1.1.35 | ERR2221302.contigs.RAST.CDS.6336 and ERR2221302.contigs.RAST.CDS.6336 | -
ECOAH3: 3-hydroxyacyl-CoA dehydratase (3-hydroxyoctanoyl-CoA) | (S)-3-Hydroxyoctanoyl-CoA <=> H2O + trans-Oct-2-enoyl-CoA | cytosol | 4.2.1.17 | ERR2221302.contigs.RAST.CDS.2521 | -
HACD4: 3-hydroxyacyl-CoA dehydrogenase (3-oxodecanoyl-CoA) | 3-Oxodecanoyl-CoA + H+ + NADH <=> (S)-3-Hydroxydecanoyl-CoA + NAD+ | cytosol | 1.1.1.35 | ERR2221302.contigs.RAST.CDS.6336 and ERR2221302.contigs.RAST.CDS.6336 | -
ECOAH4: 3-hydroxyacyl-CoA dehydratase (3-hydroxydecanoyl-CoA) | (S)-3-Hydroxydecanoyl-CoA <=> trans-Dec-2-enoyl-CoA + H2O | cytosol | 4.2.1.17 | ERR2221302.contigs.RAST.CDS.2521 | -
HACD5: 3-hydroxyacyl-CoA dehydrogenase (3-oxododecanoyl-CoA) | 3-Oxododecanoyl-CoA + H+ + NADH <=> (S)-3-Hydroxydodecanoyl-CoA + NAD+ | cytosol | 1.1.1.35 | ERR2221302.contigs.RAST.CDS.6336 and ERR2221302.contigs.RAST.CDS.6336 | -
ECOAH5: 3-hydroxyacyl-CoA dehydratase (3-hydroxydodecanoyl-CoA) | (S)-3-Hydroxydodecanoyl-CoA <=> trans-Dodec-2-enoyl-CoA + H2O | cytosol | 4.2.1.17 | ERR2221302.contigs.RAST.CDS.2521 | -
HACD6: 3-hydroxyacyl-CoA dehydrogenase (3-oxotetradecanoyl-CoA) | 3-Oxotetradecanoyl-CoA + H+ + NADH <=> (S)-3-Hydroxytetradecanoyl-CoA + NAD+ | cytosol | 1.1.1.35 | ERR2221302.contigs.RAST.CDS.6336 and ERR2221302.contigs.RAST.CDS.6336 | -
ECOAH6: 3-hydroxyacyl-CoA dehydratase (3-hydroxytetradecanoyl-CoA) | (S)-3-Hydroxytetradecanoyl-CoA <=> H2O + trans-Tetradec-2-enoyl-CoA | cytosol | 4.2.1.17 | ERR2221302.contigs.RAST.CDS.2521 | -
HACD7: 3-hydroxyacyl-CoA dehydrogenase (3-oxohexadecanoyl-CoA) | 3-oxopalmitoyl-CoA(4-) + H+ + NADH <=> (S)-3-Hydroxyhexadecanoyl-CoA + NAD+ | cytosol | 1.1.1.35 | ERR2221302.contigs.RAST.CDS.6336 and ERR2221302.contigs.RAST.CDS.6336 | -
ECOAH7: 3-hydroxyacyl-CoA dehydratase (3-hydroxyhexadecanoyl-CoA) | (S)-3-Hydroxyhexadecanoyl-CoA <=> H2O + trans-Hexadec-2-enoyl-CoA | cytosol | 4.2.1.17 | ERR2221302.contigs.RAST.CDS.2521 | -
HADPCOADH3: 3-hydroxyadipyl-CoA dehydrogenase (NADH) | (3S)-3-Hydroxyadipyl-CoA + NAD+ => H+ + NADH + 3-Oxoadipyl-CoA | cytosol | 1.1.1.35 | ERR2221302.contigs.RAST.CDS.6336 and ERR2221302.contigs.RAST.CDS.6336 | -
KAS14: beta-ketoacyl-ACP synthase | Acetyl-ACP + H+ + Malonyl-[acyl-carrier protein] => acyl carrier protein + Acetoacetyl-ACP + CO2 | cytosol | 2.3.1.41 | ERR2221302.contigs.RAST.CDS.4696 and ERR2221302.contigs.RAST.CDS.4695 | -
3OAR40: 3-oxoacyl-[acyl-carrier-protein] reductase (n-C4:0) | Acetoacetyl-ACP + H+ + NADPH <=> (3R)-3-Hydroxyacyl-[acyl-carrier protein] + NADP+ | cytosol | 1.1.1.100 | ERR2221302.contigs.RAST.CDS.372 or ERR2221302.contigs.RAST.CDS.2416 or ERR2221302.contigs.RAST.CDS.5555 or ERR2221302.contigs.RAST.CDS.5388 or ERR2221302.contigs.RAST.CDS.1832 or ERR2221302.contigs.RAST.CDS.5590 or ERR2221302.contigs.RAST.CDS.4652 | -